A KEGG organism pathway
Organism: Polynucleobacter sp. TUM22923 (Prokaryotes > Bacteria > Betaproteobacteria > Polynucleobacter)
The steps and any description are KEGG's general ones. This genome's genes are matched to them by orthology.
Only part of this genome's gene assignments is listed here.

## Genes
secA (TUM22923_01730): preprotein translocase subunit SecA [K03070; EC 7.4.2.8]
secB (TUM22923_16860): preprotein translocase subunit SecB [K03071]
secE (TUM22923_00360): preprotein translocase subunit SecE [K03073]
secF (TUM22923_15260): preprotein translocase subunit SecF [K03074]
secG (TUM22923_06340): preprotein translocase subunit SecG [K03075]
secY (TUM22923_00690): preprotein translocase subunit SecY [K03076]
ffh (TUM22923_01970): signal recognition particle subunit SRP54 [K03106; EC 3.6.5.4]
ftsY (TUM22923_16680): fused signal recognition particle receptor [K03110]
tatA (TUM22923_01110): sec-independent protein translocase protein TatA [K03116]
tatB (TUM22923_01120): sec-independent protein translocase protein TatB [K03117]
tatC (TUM22923_01130): sec-independent protein translocase protein TatC [K03118]
yajC (TUM22923_15240): preprotein translocase subunit YajC [K03210]
yidC (TUM22923_18470): YidC/Oxa1 family membrane protein insertase [K03217]
tolC (TUM22923_02620): outer membrane protein [K12340]

The pathway described above: Bacterial secretion system - Polynucleobacter sp. TUM22923
KEGG pathway polt03070
Class: Environmental Information Processing > Membrane transport

Gram-negative bacteria secrete a wide range of proteins whose functions include biogenesis of organelles, such as pilli and flagella, nutrient acquisition, virulence, and efflux of drugs and other toxins. Six distinct secretion systems have been shown to mediate protein export through the inner and outer membranes of Gram-negative bacteria. These pathways are highly conserved throughout the Gram-negative bacterial species. In Gram-positive bacteria, secreted proteins are commonly translocated across the single membrane by the Sec pathway or the two-arginine (Tat) pathway.
